Vitamin B6 metabolism in Escherichia coli KTE78
Subsystem of AGORA2 Escherichia coli KTE78, a genome-scale metabolic model of Escherichia coli KTE78, version 2.01. It holds 15 reactions and 19 genes.

1. Erythrose 4-phosphate dehydrogenase, EC 1.2.1.72
   D-Erythrose 4-phosphate + Water + Nicotinamide adenine dinucleotide <-> 4-Phospho-D-erythronate + 2 proton + Nicotinamide adenine dinucleotide - reduced  (cytosol)
   Genes: 1182685.3.1919.peg

2. Erythronate 4-phosphate (4per) dehydrogenase, EC 1.1.1.290
   4-Phospho-D-erythronate + Nicotinamide adenine dinucleotide <-> proton + Nicotinamide adenine dinucleotide - reduced + 2-Oxo-3-hydroxy-4-phosphobutanoate  (cytosol)
   Genes: 1182685.3.1570_4.peg or 1182685.3.2848_3.peg

3. O-Phospho-4-hydroxy-L-threonine:2-oxoglutarate aminotransferase, EC 2.6.1.52
   L-glutamate + 2-Oxo-3-hydroxy-4-phosphobutanoate <-> 2-Oxoglutarate + O-Phospho-4-hydroxy-L-threonine  (cytosol)
   Genes: 1182685.3.1382.peg

4. 4-Hydroxy-L-threonine synthase, EC 4.2.3.1
   Water + O-Phospho-4-hydroxy-L-threonine -> 4-Hydroxy-L-threonine + hydrogenphosphate  (cytosol)
   Genes: WP_000781063.1 or A1US_RS20000

5. NAD-dependent threonine 4-phosphate dehydrogenase, EC 1.1.1.262
   Nicotinamide adenine dinucleotide + O-Phospho-4-hydroxy-L-threonine <-> 2-Amino-3-oxo-4-phosphonooxybutyrate + proton + Nicotinamide adenine dinucleotide - reduced  (cytosol)
   Genes: 1182685.3.506_6.peg

6. 4-hydroxythreonine-4-phosphate dehydrogenase, EC 1.1.1.262
   2-Amino-3-oxo-4-phosphonooxybutyrate + proton -> 3-Amino-2-oxopropyl phosphate + Carbon dioxide  (cytosol)
   Genes: A1US_RS19765

7. pyridoxine 5-phosphate synthase, EC 2.6.99.2
   3-Amino-2-oxopropyl phosphate + 1-deoxy-D-xylulose 5-phosphate -> 2 Water + proton + Pyridoxine 5-phosphate + hydrogenphosphate  (cytosol)
   Genes: 1182685.3.3082.peg

8. Pyridoxine 5-Phosphate Oxidase, EC 1.4.3.5
   O2 + Pyridoxine 5-phosphate -> Hydrogen peroxide + Pyridoxal 5-phosphate  (cytosol)
   Genes: 1182685.3.2128.peg

9. Pyridoxal 5-Phosphate Phosphatase, EC 3.1.3.74
   Water + Pyridoxal 5-phosphate -> hydrogenphosphate + Pyridoxal  (cytosol)
   Genes: 1182685.3.1232_16.peg

10. Pyridoxal Kinase, EC 2.7.1.35
   ATP + Pyridoxal -> ADP + proton + Pyridoxal 5-phosphate  (cytosol)
   Genes: 1182685.3.2126_11.peg or 1182685.3.2930_11.peg

11. pyridoxine 5-phosphate oxidase (anaerboic, EC 1.4.3.5
   Nicotinamide adenine dinucleotide + Pyridoxine 5-phosphate -> proton + Nicotinamide adenine dinucleotide - reduced + Pyridoxal 5-phosphate  (cytosol)

12. 4-(phosphonooxy)threonine:NAD oxidoreductase
   Nicotinamide adenine dinucleotide + O-Phospho-4-hydroxy-L-threonine <-> 3-Amino-2-oxopropyl phosphate + Carbon dioxide + Nicotinamide adenine dinucleotide - reduced  (cytosol)
   Genes: A1US_RS19765

13. Pyridoxamine Kinase, EC 2.7.1.35
   ATP + Pyridoxamine -> ADP + proton + Pyridoxamine 5-phosphate  (cytosol)
   Genes: (A1US_RS12115 or A1US_RS08210 or WP_001302086.1) or (A1US_RS20005 or WP_001577685.1)

14. Pyridoxamine 5-Phosphate Oxidase, EC 1.4.3.5
   Water + O2 + Pyridoxamine 5-phosphate -> Hydrogen peroxide + Ammonium + Pyridoxal 5-phosphate  (cytosol)
   Genes: A1US_RS12105

15. Pyridoxine Kinase, EC 2.7.1.35
   ATP + Pyridoxine -> ADP + proton + Pyridoxine 5-phosphate  (cytosol)
   Genes: (A1US_RS08210 or A1US_RS12115 or WP_001302086.1) or (A1US_RS20005 or WP_001577685.1)

Genes: WP_000781063.1, A1US_RS20000, A1US_RS19765, 1182685.3.1919.peg, 1182685.3.1382.peg, 1182685.3.2128.peg, 1182685.3.3082.peg, 1182685.3.1570_4.peg, 1182685.3.2848_3.peg, 1182685.3.506_6.peg, A1US_RS12105, A1US_RS12115, A1US_RS08210, WP_001302086.1, A1US_RS20005, WP_001577685.1, 1182685.3.2126_11.peg, 1182685.3.2930_11.peg, 1182685.3.1232_16.peg